208224.0 (lanl/friendlyNets): Thiamine metabolism
Organism: Enterobacter kobei
9 reactions and 7 genes.
The model file names no subsystems; reactions are grouped by the subsystem or pathway that their identifiers have in BiGG, VMH, KEGG or MetaCyc, so a group may be only a fragment of its pathway.

reaction | equation | compartment | EC | gene rule | PMID
ATP:4-amino-5-hydroxymethyl-2-methylpyrimidine 5-phosphotransferase | Toxopyrimidine + ATP -> 4-Amino-5-phosphomethyl-2-methylpyrimidine + ADP + H+ | cytosol | 2.7.1.49 | WP_023337531.1 | -
ATP:4-amino-2-methyl-5-phosphomethylpyrimidine phosphotransferase | ATP + H+ + 4-Amino-5-phosphomethyl-2-methylpyrimidine -> ADP + 4-Amino-2-methyl-5-diphosphomethylpyrimidine | cytosol | 2.7.4.7 | WP_023337531.1 | -
2-methyl-4-amino-5-hydroxymethylpyrimidine-diphosphate:4-methyl-5-(2-phosphoethyl)-thiazole 2-methyl-4-aminopyridine-5-methenyltransferase | 4-Methyl-5--2-phosphoethyl-thiazole + 4-Amino-2-methyl-5-diphosphomethylpyrimidine -> Thiamine phosphate + PPi | cytosol | 2.5.1.3 | WP_023336585.1 | -
ATP:thiamin-phosphate phosphotransferase | ATP + H+ + Thiamine phosphate -> ADP + TPP | cytosol | 2.7.4.16 | WP_014882760.1 | -
thiamine-phosphate diphosphorylase | 2-(2-Carboxy-4-methylthiazol-5-yl)ethyl phosphate + 2 H+ + 4-Amino-2-methyl-5-diphosphomethylpyrimidine -> CO2 + PPi + Thiamine phosphate | cytosol | 2.5.1.3 | WP_023336585.1 | -
thiC (gene name) | S-Adenosyl-L-methionine + AIR <-> CO + Formate + L-Methionine + H+ + 4-Amino-5-phosphomethyl-2-methylpyrimidine + 5'-Deoxyadenosine | cytosol | 4.1.99.17 | WP_023336586.1 | -
1-Deoxy-D-xylulose-5-phosphate pyruvate-lyase (carboxylating) | Pyruvate + H+ + Glyceraldehyde3-phosphate -> CO2 + 1-deoxy-D-xylulose5-phosphate | cytosol | 2.2.1.7 | WP_014882762.1 | -
ATP:4-methyl-5-(2-hydroxyethyl)-thiazole 2-phosphotransferase | 4-Methyl-5--2-hydroxyethyl-thiazole + ATP -> ADP + H+ + 4-Methyl-5--2-phosphoethyl-thiazole | cytosol | 2.7.1.50 | WP_023337532.1 | -
ATP:thiamine phosphotransferase | ATP + Thiamin -> ADP + H+ + Thiamine phosphate | cytosol | 2.7.1.89 | thiK | -